One subsystem of EMBL GEMs Prevotella albensis DSM 11370 JCM 12258, a genome-scale metabolic model of Prevotella albensis DSM 11370 JCM 12258: 3 reactions and 1 gene.
The model file names no subsystems; reactions are grouped by the subsystem or pathway that their identifiers have in BiGG, VMH, KEGG or MetaCyc, so a group may be only a fragment of its pathway.

1. Acetyl CoA C acyltransferase  decanoyl CoA, EC 2.3.1.16
   Acetyl-CoA + Decanoyl CoA ⇌ 3-Oxododecanoyl-CoA + CoA  (cytosol)

2. Acyl CoA dehydrogenase  2 methylbutnoyl CoA, EC 1.3.99.2
   O2 + 2 2-Methylbutanoyl-CoA → 2 H2O + 2 Trans-2-Methylbut-2-enoyl-CoA  (cytosol)

3. Acyl CoA dehydrogenase  decanoyl CoA, EC 1.1.1, 1.3.99.3
   NAD+ + Decanoyl CoA ⇌ Trans-Dec-2-enoyl-CoA + H+ + NADH  (cytosol)
   Genes: WP_024989040.1

Subsystem: Lipids